A KEGG organism pathway
Organism: Burkholderia pseudomallei A79A (Prokaryotes > Bacteria > Betaproteobacteria > Burkholderia)
Derived from the reference map by orthology, which does not show that the pathway is active here.

Reaction sequence 1
1. beta-D-Glucose 6-phosphate => D-Glucono-1,5-lactone 6-phosphate. beta-D-Glucose 6-phosphate + NADP+ <=> D-Glucono-1,5-lactone 6-phosphate + NADPH + H+ (R02736, EC 1.1.1.363, 1.1.1.49). Catalysed by glucose-6-phosphate 1-dehydrogenase: zwf (X996_1554). Alternatively: beta-D-Glucose 6-phosphate + NAD+ <=> D-Glucono-1,5-lactone 6-phosphate + NADH + H+ (R10907, EC 1.1.1.363). Catalysed by glucose-6-phosphate 1-dehydrogenase: zwf.
2. D-Glucono-1,5-lactone 6-phosphate => 6-Phospho-D-gluconate. D-Glucono-1,5-lactone 6-phosphate + H2O <=> 6-Phospho-D-gluconate (R02035, EC 3.1.1.31). Catalysed by 6-phosphogluconolactonase: X996_1553; 6-phosphogluconolactonase: X996_3092.
3. 6-Phospho-D-gluconate => D-Ribulose 5-phosphate. 6-Phospho-D-gluconate + NADP+ <=> D-Ribulose 5-phosphate + CO2 + NADPH + H+ (R01528, EC 1.1.1.44). Catalysed by 6-phosphogluconate dehydrogenase: gnd (X996_5793). Alternatively: 6-Phospho-D-gluconate + NAD+ <=> D-Ribulose 5-phosphate + CO2 + NADH + H+ (R10221, EC 1.1.1.343). Catalysed by 6-phosphogluconate dehydrogenase: gnd.
4. D-Ribulose 5-phosphate <=> D-Xylulose 5-phosphate (R01529, EC 5.1.3.1). Catalysed by ribulose-phosphate 3-epimerase: rpe (X996_1080).
5. From the product of step 3: D-Ribulose 5-phosphate <=> D-Ribose 5-phosphate. D-Ribose 5-phosphate <=> D-Ribulose 5-phosphate (R01056, EC 5.3.1.6). Catalysed by ribose 5-phosphate isomerase A: rpiA (X996_2593); ribose 5-phosphate isomerase B: rpiB (X996_4870).
6. D-Ribose 5-phosphate + D-Xylulose 5-phosphate <=> Sedoheptulose 7-phosphate + D-Glyceraldehyde 3-phosphate. Sedoheptulose 7-phosphate + D-Glyceraldehyde 3-phosphate <=> D-Ribose 5-phosphate + D-Xylulose 5-phosphate (R01641, EC 2.2.1.1). Catalysed by transketolase: tkt (X996_1202), X996_1944, X996_1945.
7. Sedoheptulose 7-phosphate + D-Glyceraldehyde 3-phosphate <=> D-Erythrose 4-phosphate + D-Fructose 6-phosphate (R08575, EC 2.2.1.2). Catalysed by transaldolase: tal (X996_3105).
8. D-Erythrose 4-phosphate + D-Xylulose 5-phosphate <=> D-Fructose 6-phosphate + D-Glyceraldehyde 3-phosphate. D-Fructose 6-phosphate + D-Glyceraldehyde 3-phosphate <=> D-Erythrose 4-phosphate + D-Xylulose 5-phosphate (R01067, EC 2.2.1.1). Catalysed by transketolase: tkt, X996_1944, X996_1945.
9. D-Fructose 6-phosphate <=> alpha-D-Glucose 6-phosphate. alpha-D-Glucose 6-phosphate <=> D-Fructose 6-phosphate (R13199, EC 5.3.1.9). Catalysed by glucose-6-phosphate isomerase: X996_2117.
10. alpha-D-Glucose 6-phosphate <=> beta-D-Glucose 6-phosphate (R02739, EC 5.3.1.9). Catalysed by glucose-6-phosphate isomerase: X996_2117.

Reaction sequence 2
1. beta-D-Glucose 6-phosphate => D-Glucono-1,5-lactone 6-phosphate. Reaction R02736 (zwf), as in step 1 of reaction sequence 1.
2. D-Glucono-1,5-lactone 6-phosphate => 6-Phospho-D-gluconate. Reaction R02035 (X996_1553, X996_3092), as in step 2 of reaction sequence 1.
3. 6-Phospho-D-gluconate => 2-Dehydro-3-deoxy-6-phospho-D-gluconate. 6-Phospho-D-gluconate <=> 2-Dehydro-3-deoxy-6-phospho-D-gluconate + H2O (R02036, EC 4.2.1.12). Catalysed by phosphogluconate dehydratase: edd (X996_1223).
4. 2-Dehydro-3-deoxy-6-phospho-D-gluconate <=> D-Glyceraldehyde 3-phosphate + Pyruvate (R05605, EC 4.1.2.14). Catalysed by 2-dehydro-3-deoxyphosphogluconate aldolase / (4S)-4-hydroxy-2-oxoglutarate aldolase: eda (X996_1224).

Reaction sequence 3 (genes listed for only part of it)
1. D-Ribulose 5-phosphate + Formaldehyde <=> D-arabino-Hex-3-ulose 6-phosphate. Reaction R05338. No gene is listed for this step.
2. D-arabino-Hex-3-ulose 6-phosphate <=> D-Fructose 6-phosphate. Reaction R05339. No gene is listed for this step.
3. D-Fructose 6-phosphate => D-Fructose 1,6-bisphosphate. ATP + D-Fructose 6-phosphate <=> ADP + D-Fructose 1,6-bisphosphate (R00756, EC 2.7.1.11). Catalysed by 6-phosphofructokinase 2: X996_5576.
4. D-Fructose 1,6-bisphosphate <=> D-Glyceraldehyde 3-phosphate. D-Fructose 1,6-bisphosphate <=> Glycerone phosphate + D-Glyceraldehyde 3-phosphate (R01068, EC 4.1.2.13). Catalysed by fructose-bisphosphate aldolase, class II: fba (X996_3405).

Further reactions
  D-Ribose 5-phosphate <=> 5-Phospho-alpha-D-ribose 1-diphosphate. ATP + D-Ribose 5-phosphate <=> AMP + 5-Phospho-alpha-D-ribose 1-diphosphate (R01049, EC 2.7.6.1). Catalysed by ribose-phosphate pyrophosphokinase: prs (X996_153).
  2-Dehydro-3-deoxy-D-gluconate => 2-Dehydro-3-deoxy-6-phospho-D-gluconate. ATP + 2-Dehydro-3-deoxy-D-gluconate <=> ADP + 2-Dehydro-3-deoxy-6-phospho-D-gluconate (R01541, EC 2.7.1.45). Catalysed by 2-dehydro-3-deoxygluconokinase: X996_2246, X996_2283.
  D-Fructose 1,6-bisphosphate => D-Fructose 6-phosphate. D-Fructose 1,6-bisphosphate + H2O <=> D-Fructose 6-phosphate + Orthophosphate (R00762, EC 3.1.3.11). Catalysed by fructose-1,6-bisphosphatase I: X996_1609.
  alpha-D-Glucose 6-phosphate <=> beta-D-Fructose 6-phosphate (R02740, EC 5.3.1.9). Catalysed by glucose-6-phosphate isomerase: X996_2117.
  D-Gluconic acid => 6-Phospho-D-gluconate. ATP + D-Gluconic acid <=> ADP + 6-Phospho-D-gluconate (R01737, EC 2.7.1.12). Catalysed by gluconokinase: X996_1226.
  D-Gluconic acid <=> 2-Keto-D-gluconic acid. D-Gluconic acid + NADP+ <=> 2-Keto-D-gluconic acid + NADPH + H+ (R01739, EC 1.1.1.215). Catalysed by glyoxylate/hydroxypyruvate/2-ketogluconate reductase: ghrB (X996_2285), X996_1702.
  D-Glucose => D-Glucono-1,5-lactone. D-Glucose + Quinone <=> D-Glucono-1,5-lactone + Hydroquinone (R00305, EC 1.1.5.9). Catalysed by glucose dehydrogenase: X996_4216.
  D-Glucono-1,5-lactone => D-Gluconic acid. D-Glucono-1,5-lactone + H2O <=> D-Gluconic acid (R01519, EC 3.1.1.17). Catalysed by gluconolactonase: X996_5106.
  D-Ribose <=> D-Ribose 5-phosphate. ATP + D-Ribose <=> ADP + D-Ribose 5-phosphate (R01051, EC 2.7.1.15). Catalysed by ribokinase: rbsK (X996_2549), rbsK (X996_4090).
  alpha-D-Ribose 1-phosphate <=> D-Ribose 5-phosphate (R01057, EC 5.4.2.2). Catalysed by phosphomannomutase / phosphoglucomutase: X996_1494.
  2-Deoxy-D-ribose 5-phosphate <=> D-Glyceraldehyde 3-phosphate. 2-Deoxy-D-ribose 5-phosphate <=> D-Glyceraldehyde 3-phosphate + Acetaldehyde (R01066, EC 4.1.2.4). Catalysed by deoxyribose-phosphate aldolase: deoC (X996_5571).
  Deoxyribose <=> 2-Deoxy-D-ribose 5-phosphate. 2-Deoxy-D-ribose 5-phosphate + ADP <=> Deoxyribose + ATP (R02750, EC 2.7.1.15, 2.7.1.229). Catalysed by ribokinase: rbsK.
  D-Ribose 1,5-bisphosphate => 5-Phospho-alpha-D-ribose 1-diphosphate. D-Ribose 1,5-bisphosphate + ATP <=> 5-Phospho-alpha-D-ribose 1-diphosphate + ADP (R06836, EC 2.7.4.23). Catalysed by ribose 1,5-bisphosphokinase: phnN (X996_1298).

Compounds on the reference map, across all species
Pyruvate; D-Glucose; D-Fructose 6-phosphate; D-Ribose 5-phosphate; D-Glyceraldehyde 3-phosphate; 5-Phospho-alpha-D-ribose 1-diphosphate; D-Ribose; 3-Phospho-D-glycerate; D-Glucono-1,5-lactone; D-Ribulose 5-phosphate; 2-Dehydro-3-deoxy-D-gluconate; beta-D-Glucose; D-Xylulose 5-phosphate; D-Gluconic acid; D-Glycerate; D-Erythrose 4-phosphate; 6-Phospho-D-gluconate; D-Fructose 1,6-bisphosphate; D-Glyceraldehyde; alpha-D-Ribose 1-phosphate; 2-Phospho-D-glycerate; alpha-D-Glucose 6-phosphate; 2-Deoxy-D-ribose 1-phosphate; 2-Deoxy-D-ribose 5-phosphate; D-Ribose 1,5-bisphosphate; beta-D-Glucose 6-phosphate; D-Ribulose 1,5-bisphosphate; 6-Phospho-2-dehydro-D-gluconate; D-Glucono-1,5-lactone 6-phosphate; Deoxyribose; Sedoheptulose; 2-Amino-2-deoxy-D-gluconate; 2-Dehydro-3-deoxy-6-phospho-D-gluconate; Sedoheptulose 7-phosphate; D-arabino-Hex-3-ulose 6-phosphate; 2-Keto-D-gluconic acid; D-Glucosaminate-6-phosphate

This pathway is Pentose phosphate pathway - Burkholderia pseudomallei A79A.
KEGG pathway bpso00030
Class: Metabolism > Carbohydrate metabolism

The pentose phosphate pathway is a process of glucose turnover that produces NADPH as reducing equivalents and pentoses as essential parts of nucleotides. There are two different phases in the pathway. One is irreversible oxidative phase in which glucose-6P is converted to ribulose-5P by oxidative decarboxylation, and NADPH is generated. The other is reversible non-oxidative phase in which phosphorylated sugars are interconverted to generate xylulose-5P, ribulose-5P, and ribose-5P. Phosphoribosyl pyrophosphate (PRPP) formed from ribose-5P is an activated compound used in the biosynthesis of histidine and purine/pyrimidine nucleotides. This pathway map also shows the Entner-Doudoroff pathway where 6-P-gluconate is dehydrated and then cleaved into pyruvate and glyceraldehyde-3P.

Modules complete in this genome
  Pentose phosphate pathway (Pentose phosphate cycle) (M00004)
  PRPP biosynthesis, ribose-5P => PRPP (M00005)
  Pentose phosphate pathway, oxidative phase, glucose-6P => ribulose-5P (M00006)
  Pentose phosphate pathway, non-oxidative phase, fructose-6P => ribose-5P (M00007)
  Entner-Doudoroff pathway, glucose-6P => glyceraldehyde-3P + pyruvate (M00008)

Related pathways
  Glycolysis / Gluconeogenesis; Pentose and glucuronate interconversions; Galactose metabolism; Purine metabolism; Pyrimidine metabolism; Histidine metabolism; Glyoxylate and dicarboxylate metabolism; Vitamin B6 metabolism
